Cardiolipin Biosynthesis CL(22:5(7Z,10Z,13Z,16Z,19Z)/14:0/20:2(11Z,14Z)/14:0) (SMP0229838)

Organism: Homo sapiens
Category: Metabolite Pathway / Metabolic

Reactions among these elements
1. Dihydroxyacetone phosphate + NADH => Glycerol 3-phosphate + NAD; catalyst: Glycerol-3-phosphate dehydrogenase [NAD(+)], cytoplasmic (GPD1)
2. Clupanodonoyl-CoA + Glycerol 3-phosphate => Coenzyme A + LysoPA(22:5(7Z,10Z,13Z,16Z,19Z)/0:0); catalyst: Glycerol-3-phosphate acyltransferase (GPAM)

Proteins
Glycerol-3-phosphate dehydrogenase [NAD(+)], cytoplasmic (GPD1, P21695); 1-Acyl-sn-glycerol-3-phosphate acyltransferase epsilon (AGPAT5, Q9NUQ2); Phosphatidate cytidylyltransferase 2 (CDS2, O95674); CDP-diacylglycerol--glycerol-3-phosphate 3-phosphatidyltransferase, mitochondrial (PGS1, Q32NB8); Phosphatidylglycerophosphatase and protein-tyrosine phosphatase 1 (PTPMT1, Q8WUK0); Cardiolipin synthase (CRLS1, Q9UJA2); Glycerol-3-phosphate acyltransferase

Genes in the diagram
GPAM

Metabolites
Clupanodonoyl-CoA; Coenzyme A; Cytidine monophosphate; Cytidine triphosphate; Dihydroxyacetone phosphate; Glycerol 3-phosphate; Hydrogen Ion; LysoPA(22:5(7Z,10Z,13Z,16Z,19Z)/0:0); NAD; NADH; PA(22:5(7Z,10Z,13Z,16Z,19Z)/14:0); PG(16:0/16:0); Phosphate; Pyrophosphate; Tetradecanoyl-CoA ; Water

Description
Cardiolipin (CL) is an important component of the inner mitochondrial membrane where it constitutes about 20% of the total lipid composition. It is essential for the optimal function of numerous enzymes that are involved in mitochondrial energy metabolism (Wikipedia). Cardiolipin biosynthesis occurs mainly in the mitochondria, but there also exists an alternative synthesis route for CDP-diacylglycerol that takes place in the endoplasmic reticulum. This second route may supplement this pathway. All membrane-localized enzymes are coloured dark green in the image. First, dihydroxyacetone phosphate (or glycerone phosphate) from glycolysis is used by the cytosolic enzyme glycerol-3-phosphate dehydrogenase [NAD(+)] to synthesize sn-glycerol 3-phosphate. Second, the mitochondrial outer membrane enzyme glycerol-3-phosphate acyltransferase esterifies an acyl-group to the sn-1 position of sn-glycerol 3-phosphate to form 1-acyl-sn-glycerol 3-phosphate (lysophosphatidic acid or LPA). Third, the enzyme 1-acyl-sn-glycerol-3-phosphate acyltransferase converts LPA into phosphatidic acid (PA or 1,2-diacyl-sn-glycerol 3-phosphate) by esterifying an acyl-group to the sn-2 position of the glycerol backbone. PA is then transferred to the inner mitochondrial membrane to continue cardiolipin synthesis. Fourth, magnesium-dependent phosphatidate cytidylyltransferase catalyzes the conversion of PA into CDP-diacylglycerol. Fifth, CDP-diacylglycerol--glycerol-3-phosphate 3-phosphatidyltransferase synthesizes phosphatidylglycerophosphate (PGP). Sixth, phosphatidylglycerophosphatase and protein-tyrosine phosphatase dephosphorylates PGP to form phosphatidylglycerol (PG). Last, cardiolipin synthase catalyzes the synthesis of cardiolipin by transferring a phosphatidyl group from a second CDP-diacylglycerol to PG. It requires a divalent metal cation cofactor.

References
PMID 16678169, PMID 21173190, PMID 22409430, PMID 18238778, PMID 24549054, PMID 7772607, PMID 14702039, PMID 17974005